One subsystem of 1380767.3 (emmamglass/PATHGENN), a genome-scale metabolic model of Campylobacter jejuni subsp. jejuni 00-2426: 3 reactions and 1 gene.
The model file names no subsystems; reactions are grouped by the subsystem or pathway that their identifiers have in BiGG, VMH, KEGG or MetaCyc, so a group may be only a fragment of its pathway.
Gene identifiers with a prefix, such as xyl:ET495_11770, appear to be sequence matches in KEGG and can belong to other species.

1. 2-phenyl-1,3-propanediol monocarbamate:NAD+ oxidoreductase, EC 1.1.1.1
   2-Phenyl-1,3-propanediol monocarbamate + NAD <=> 3-Carbamoyl-2-phenylpropionaldehyde + NADH + H+  (cytosol)
   Genes: xyl:ET495_11770

2. 4-hydroxy-5-phenyltetrahydro-1,3-oxazin-2-one:NAD+ oxidoreductase, EC 1.1.1.1
   4-Hydroxy-5-phenyltetrahydro-1,3-oxazin-2-one + NAD => 5-Phenyl-1,3-oxazinane-2,4-dione + NADH + H+  (cytosol)
   Genes: xyl:ET495_11770

3. alcophosphamide:NAD+ oxidoreductase, EC 1.1.1.1
   Aldophosphamide + NADH + H+ <=> Alcophosphamide + NAD  (cytosol)
   Genes: xyl:ET495_11770

Subsystem: Drug metabolism - cytochrome P450